Transport in an organism or community that the file does not name (part 2 of 2)
Subsystem of unknown_taxon_SEED_model (freiburgermsu/CommScores), a genome-scale metabolic model of an organism or community that the file does not name. It holds 201 reactions and 601 genes.
The model file names no subsystems; reactions are grouped by the subsystem or pathway that their identifiers have in BiGG, VMH, KEGG or MetaCyc, so a group may be only a fragment of its pathway.

92. sulfate transporting ATPase, EC 3.6.3.25
   H2O [cytosol] + ATP [cytosol] + Sulfate [extracellular] → ADP [cytosol] + Phosphate [cytosol] + Sulfate [cytosol] + H+ [cytosol]
   Genes: (PAg2_S8_assembly.RAST.CDS.3460 or PAg2_S8_assembly.RAST.CDS.3460_mRNA) or ((PAg2_S8_assembly.RAST.CDS.3471 or PAg2_S8_assembly.RAST.CDS.3471_mRNA) and (PAg2_S8_assembly.RAST.CDS.3472 or PAg2_S8_assembly.RAST.CDS.3472_mRNA) and (PAg2_S8_assembly.RAST.CDS.3469 or PAg2_S8_assembly.RAST.CDS.3469_mRNA) and (PAg2_S8_assembly.RAST.CDS.3470 or PAg2_S8_assembly.RAST.CDS.3470_mRNA))

93. sulfate transport in via proton symport, EC 2.A.53.-.-
   Sulfate [extracellular] + H+ [extracellular] ⇌ Sulfate [cytosol] + H+ [cytosol]
   Genes: PAg2_S8_assembly.RAST.CDS.284 or PAg2_S8_assembly.RAST.CDS.284_mRNA or PAg2_S8_assembly.RAST.CDS.4409 or PAg2_S8_assembly.RAST.CDS.4409_mRNA

94. Proton sodium antiport
   H+ [cytosol] + Na+ [extracellular] ⇌ H+ [extracellular] + Na+ [cytosol]
   Genes: (PAg2_S8_assembly.RAST.CDS.3935 or PAg2_S8_assembly.RAST.CDS.3935_mRNA) or (PAg2_S8_assembly.RAST.CDS.2095 or PAg2_S8_assembly.RAST.CDS.2095_mRNA)

95. Tetradecanoate transport via proton symport
   H+ [extracellular] + Myristic acid [extracellular] ⇌ H+ [cytosol] + Myristic acid [cytosol]
   Genes: PAg2_S8_assembly.RAST.CDS.3161 or PAg2_S8_assembly.RAST.CDS.3161_mRNA

96. D glucarate transport via proton symport reversible, EC 2.A.3.1.-
   H+ [extracellular] + D-Glucarate [extracellular] ⇌ H+ [cytosol] + D-Glucarate [cytosol]
   Genes: PAg2_S8_assembly.RAST.CDS.2606 or PAg2_S8_assembly.RAST.CDS.2606_mRNA or PAg2_S8_assembly.RAST.CDS.4235 or PAg2_S8_assembly.RAST.CDS.4235_mRNA

97. phosphonate transporting ATPase, EC 3.6.3.28, 7.3.2.2
   H2O [cytosol] + ATP [cytosol] + Phosphonate [extracellular] → ADP [cytosol] + Phosphate [cytosol] + H+ [cytosol] + Phosphonate [cytosol]
   Genes: (PAg2_S8_assembly.RAST.CDS.1274 or PAg2_S8_assembly.RAST.CDS.1274_mRNA) and (PAg2_S8_assembly.RAST.CDS.1272 or PAg2_S8_assembly.RAST.CDS.1272_mRNA) and (PAg2_S8_assembly.RAST.CDS.1273 or PAg2_S8_assembly.RAST.CDS.1273_mRNA) and (PAg2_S8_assembly.RAST.CDS.1271 or PAg2_S8_assembly.RAST.CDS.1271_mRNA)

98. manganese transport in via proton symport, EC 2.A.55.-.-
   Mn2+ [extracellular] + H+ [extracellular] → Mn2+ [cytosol] + H+ [cytosol]
   Genes: PAg2_S8_assembly.RAST.CDS.3228 or PAg2_S8_assembly.RAST.CDS.3228_mRNA

99. L-methionine S-oxide transport via ABC system
   H2O [cytosol] + ATP [cytosol] + L-Methionine S-oxide [extracellular] → ADP [cytosol] + Phosphate [cytosol] + H+ [cytosol] + L-Methionine S-oxide [cytosol]
   Genes: (PAg2_S8_assembly.RAST.CDS.4078 or PAg2_S8_assembly.RAST.CDS.4078_mRNA or PAg2_S8_assembly.RAST.CDS.4083 or PAg2_S8_assembly.RAST.CDS.4083_mRNA or PAg2_S8_assembly.RAST.CDS.4469 or PAg2_S8_assembly.RAST.CDS.4469_mRNA) and (PAg2_S8_assembly.RAST.CDS.1838 or PAg2_S8_assembly.RAST.CDS.1838_mRNA or PAg2_S8_assembly.RAST.CDS.4076 or PAg2_S8_assembly.RAST.CDS.4076_mRNA or PAg2_S8_assembly.RAST.CDS.4081 or PAg2_S8_assembly.RAST.CDS.4081_mRNA or PAg2_S8_assembly.RAST.CDS.4470 or PAg2_S8_assembly.RAST.CDS.4470_mRNA)

100. Transport of a ketoglutarate extracellular, EC 2.A.1.6.-
   2-Oxoglutarate [extracellular] + H+ [extracellular] ⇌ 2-Oxoglutarate [cytosol] + H+ [cytosol]
   Genes: (PAg2_S8_assembly.RAST.CDS.1903 or PAg2_S8_assembly.RAST.CDS.1903_mRNA) or (PAg2_S8_assembly.RAST.CDS.3641 or PAg2_S8_assembly.RAST.CDS.3641_mRNA)

101. ethanolamine transport in/out via proton symport, EC 2.A.3.5.-
   H+ [extracellular] + Aminoethanol [extracellular] ⇌ H+ [cytosol] + Aminoethanol [cytosol]
   Genes: PAg2_S8_assembly.RAST.CDS.3238 or PAg2_S8_assembly.RAST.CDS.3238_mRNA

102. D-malate transport in via proton symport
   H+ [extracellular] + D-Malate [extracellular] ⇌ H+ [cytosol] + D-Malate [cytosol]
   Genes: PAg2_S8_assembly.RAST.CDS.2975 or PAg2_S8_assembly.RAST.CDS.2975_mRNA

103. cysteate transport via ABC system
   H2O [cytosol] + ATP [cytosol] + L-Cysteate [extracellular] → ADP [cytosol] + Phosphate [cytosol] + H+ [cytosol] + L-Cysteate [cytosol]
   Genes: PAg2_S8_assembly.RAST.CDS.3771 or PAg2_S8_assembly.RAST.CDS.3771_mRNA

104. D glucose transport via PEP Pyr PTS
   D-Glucose [extracellular] + Phosphoenolpyruvate [cytosol] → Pyruvate [cytosol] + D-glucose-6-phosphate [cytosol]
   Genes: (PAg2_S8_assembly.RAST.CDS.727 or PAg2_S8_assembly.RAST.CDS.959) and (PAg2_S8_assembly.RAST.CDS.727 or PAg2_S8_assembly.RAST.CDS.959) and PAg2_S8_assembly.RAST.CDS.367 and PAg2_S8_assembly.RAST.CDS.367 and PAg2_S8_assembly.RAST.CDS.3465 and (PAg2_S8_assembly.RAST.CDS.1805 or PAg2_S8_assembly.RAST.CDS.1805_mRNA or PAg2_S8_assembly.RAST.CDS.2222 or PAg2_S8_assembly.RAST.CDS.2222_mRNA) and (PAg2_S8_assembly.RAST.CDS.3463 or PAg2_S8_assembly.RAST.CDS.3463_mRNA) and (PAg2_S8_assembly.RAST.CDS.3465 or PAg2_S8_assembly.RAST.CDS.3465_mRNA) and (PAg2_S8_assembly.RAST.CDS.3464 or PAg2_S8_assembly.RAST.CDS.3464_mRNA)

105. Glucose-6-phosphate transport via phosphate antiport
   2 Phosphate [cytosol] + D-glucose-6-phosphate [extracellular] ⇌ 2 Phosphate [extracellular] + D-glucose-6-phosphate [cytosol]
   Genes: PAg2_S8_assembly.RAST.CDS.2237 or PAg2_S8_assembly.RAST.CDS.2237_mRNA

106. D-Glucose 6-phosphate transport via proton symport
   H+ [cytosol] + D-glucose-6-phosphate [cytosol] → H+ [extracellular] + D-glucose-6-phosphate [extracellular]
   Genes: PAg2_S8_assembly.RAST.CDS.2237 or PAg2_S8_assembly.RAST.CDS.2237_mRNA

107. Fe(III)dicitrate-ABC transport, EC 3.6.3.34, 7.2.2.r
   H2O [cytosol] + ATP [cytosol] + Fe(III)dicitrate [extracellular] → ADP [cytosol] + Phosphate [cytosol] + H+ [cytosol] + Fe(III)dicitrate [cytosol]
   Genes: PAg2_S8_assembly.RAST.CDS.1467 or PAg2_S8_assembly.RAST.CDS.1467_mRNA

108. nitrate transport in via proton symport
   H+ [extracellular] + Nitrate [extracellular] → H+ [cytosol] + Nitrate [cytosol]
   Genes: PAg2_S8_assembly.RAST.CDS.4271

109. Nitrate reductase (Menaquinol-8) (periplasm)
   H+ [extracellular] + Nitrate [cytosol] + Menaquinol 8 [cytosol] → H2O [cytosol] + Nitrite [cytosol] + Menaquinone 8 [cytosol]
   Genes: (PAg2_S8_assembly.RAST.CDS.4275 or PAg2_S8_assembly.RAST.CDS.4275_mRNA) and (PAg2_S8_assembly.RAST.CDS.4272 or PAg2_S8_assembly.RAST.CDS.4272_mRNA) and (PAg2_S8_assembly.RAST.CDS.4273 or PAg2_S8_assembly.RAST.CDS.4273_mRNA) and (PAg2_S8_assembly.RAST.CDS.4274 or PAg2_S8_assembly.RAST.CDS.4274_mRNA) and (PAg2_S8_assembly.RAST.CDS.561 or PAg2_S8_assembly.RAST.CDS.561_mRNA)

110. Nitrate reductase (Ubiquinol-8) (periplasm), EC 1.7.99.4
   H+ [extracellular] + Nitrate [cytosol] + Ubiquinol-8 [cytosol] → H2O [cytosol] + Nitrite [cytosol] + Ubiquinone-8 [cytosol]
   Genes: (PAg2_S8_assembly.RAST.CDS.4272 or PAg2_S8_assembly.RAST.CDS.4272_mRNA) and (PAg2_S8_assembly.RAST.CDS.4275 or PAg2_S8_assembly.RAST.CDS.4275_mRNA) and (PAg2_S8_assembly.RAST.CDS.4273 or PAg2_S8_assembly.RAST.CDS.4273_mRNA) and (PAg2_S8_assembly.RAST.CDS.4274 or PAg2_S8_assembly.RAST.CDS.4274_mRNA) and (PAg2_S8_assembly.RAST.CDS.561 or PAg2_S8_assembly.RAST.CDS.561_mRNA)

111. phosphate transport inout via three Na plus symporter, EC 2.A.58.-.-
   Phosphate [extracellular] + 3 Na+ [extracellular] → Phosphate [cytosol] + 3 Na+ [cytosol]
   Genes: PAg2_S8_assembly.RAST.CDS.1946 or PAg2_S8_assembly.RAST.CDS.1946_mRNA

112. ATP phosphohydrolase polar amino acid importing, EC 3.6.3.21, 3.A.1.3.-
   H2O [cytosol] + ATP [cytosol] + L-Arginine [extracellular] → ADP [cytosol] + Phosphate [cytosol] + L-Arginine [cytosol] + H+ [cytosol]
   Genes: (PAg2_S8_assembly.RAST.CDS.173 or PAg2_S8_assembly.RAST.CDS.173_mRNA) and (PAg2_S8_assembly.RAST.CDS.169 or PAg2_S8_assembly.RAST.CDS.169_mRNA) and (PAg2_S8_assembly.RAST.CDS.171 or PAg2_S8_assembly.RAST.CDS.171_mRNA) and (PAg2_S8_assembly.RAST.CDS.172 or PAg2_S8_assembly.RAST.CDS.172_mRNA) and (PAg2_S8_assembly.RAST.CDS.170 or PAg2_S8_assembly.RAST.CDS.170_mRNA)

113. arginine/ornithine antiporter (periplasm)
   L-Arginine [extracellular] + Ornithine [cytosol] ⇌ L-Arginine [cytosol] + Ornithine [extracellular]
   Genes: PAg2_S8_assembly.RAST.CDS.905 or PAg2_S8_assembly.RAST.CDS.905_mRNA

114. ornithine transport via ABC system, EC 3.6.3.21
   H2O [cytosol] + ATP [cytosol] + Ornithine [extracellular] → ADP [cytosol] + Phosphate [cytosol] + Ornithine [cytosol] + H+ [cytosol]
   Genes: (PAg2_S8_assembly.RAST.CDS.120 or PAg2_S8_assembly.RAST.CDS.120_mRNA or PAg2_S8_assembly.RAST.CDS.3131 or PAg2_S8_assembly.RAST.CDS.3131_mRNA) and (PAg2_S8_assembly.RAST.CDS.122 or PAg2_S8_assembly.RAST.CDS.122_mRNA or PAg2_S8_assembly.RAST.CDS.3129 or PAg2_S8_assembly.RAST.CDS.3129_mRNA) and (PAg2_S8_assembly.RAST.CDS.121 or PAg2_S8_assembly.RAST.CDS.121_mRNA or PAg2_S8_assembly.RAST.CDS.1577 or PAg2_S8_assembly.RAST.CDS.1577_mRNA or PAg2_S8_assembly.RAST.CDS.3130 or PAg2_S8_assembly.RAST.CDS.3130_mRNA) and (PAg2_S8_assembly.RAST.CDS.123 or PAg2_S8_assembly.RAST.CDS.123_mRNA or PAg2_S8_assembly.RAST.CDS.3128 or PAg2_S8_assembly.RAST.CDS.3128_mRNA)

115. MOPS transport via ABC system
   H2O [cytosol] + ATP [cytosol] + MOPS [extracellular] → ADP [cytosol] + Phosphate [cytosol] + H+ [cytosol] + MOPS [cytosol]
   Genes: PAg2_S8_assembly.RAST.CDS.3771 or PAg2_S8_assembly.RAST.CDS.3771_mRNA

116. monosaccharide transporting ATPase, EC 3.6.3.17
   H2O [cytosol] + ATP [cytosol] + D-Ribose [extracellular] → ADP [cytosol] + Phosphate [cytosol] + H+ [cytosol] + D-Ribose [cytosol]
   Genes: (PAg2_S8_assembly.RAST.CDS.2838 or PAg2_S8_assembly.RAST.CDS.2838_mRNA) and (PAg2_S8_assembly.RAST.CDS.2836 or PAg2_S8_assembly.RAST.CDS.2836_mRNA) and (PAg2_S8_assembly.RAST.CDS.2839 or PAg2_S8_assembly.RAST.CDS.2839_mRNA) and (PAg2_S8_assembly.RAST.CDS.2837 or PAg2_S8_assembly.RAST.CDS.2837_mRNA)

117. Hypoxanthine ion-coupled transport
   H+ [extracellular] + HYXN [extracellular] ⇌ H+ [cytosol] + HYXN [cytosol]
   Genes: PAg2_S8_assembly.RAST.CDS.1986 or PAg2_S8_assembly.RAST.CDS.1986_mRNA

118. sulfoacetate transport via ABC system
   H2O [cytosol] + ATP [cytosol] + Sulfoacetate [extracellular] → ADP [cytosol] + Phosphate [cytosol] + H+ [cytosol] + Sulfoacetate [cytosol]
   Genes: (PAg2_S8_assembly.RAST.CDS.227 or PAg2_S8_assembly.RAST.CDS.227_mRNA or PAg2_S8_assembly.RAST.CDS.3772 or PAg2_S8_assembly.RAST.CDS.3772_mRNA) and (PAg2_S8_assembly.RAST.CDS.3771 or PAg2_S8_assembly.RAST.CDS.3771_mRNA) and (PAg2_S8_assembly.RAST.CDS.225 or PAg2_S8_assembly.RAST.CDS.225_mRNA) and (PAg2_S8_assembly.RAST.CDS.224 or PAg2_S8_assembly.RAST.CDS.224_mRNA)

119. magnesium transport in/out via permease (no H+), EC 1.A.35.-.-
   Mg [cytosol] ⇌ Mg [extracellular]
   Genes: PAg2_S8_assembly.RAST.CDS.3009 or PAg2_S8_assembly.RAST.CDS.3009_mRNA or PAg2_S8_assembly.RAST.CDS.3374 or PAg2_S8_assembly.RAST.CDS.3374_mRNA

120. TYRt6, EC 2.A.3.1.-
   H+ [extracellular] + L-Tyrosine [extracellular] ⇌ H+ [cytosol] + L-Tyrosine [cytosol]
   Genes: PAg2_S8_assembly.RAST.CDS.3866 or PAg2_S8_assembly.RAST.CDS.3866_mRNA

121. nonpolar amino acid transporting ATPase, EC 3.6.3.22
   H2O [cytosol] + ATP [cytosol] + L-Isoleucine [extracellular] → ADP [cytosol] + Phosphate [cytosol] + H+ [cytosol] + L-Isoleucine [cytosol]
   Genes: (PAg2_S8_assembly.RAST.CDS.2680 or PAg2_S8_assembly.RAST.CDS.2680_mRNA) and (PAg2_S8_assembly.RAST.CDS.2682 or PAg2_S8_assembly.RAST.CDS.2682_mRNA) and (PAg2_S8_assembly.RAST.CDS.2681 or PAg2_S8_assembly.RAST.CDS.2681_mRNA) and (PAg2_S8_assembly.RAST.CDS.2678 or PAg2_S8_assembly.RAST.CDS.2678_mRNA) and (PAg2_S8_assembly.RAST.CDS.2679 or PAg2_S8_assembly.RAST.CDS.2679_mRNA)

122. ABC type manganese permease complex, EC 3.6.3.35, 3.A.1.15.-, 7.2.2.c
   H2O [cytosol] + ATP [cytosol] + Mn2+ [extracellular] → ADP [cytosol] + Phosphate [cytosol] + Mn2+ [cytosol] + H+ [cytosol]
   Genes: (PAg2_S8_assembly.RAST.CDS.1656 or PAg2_S8_assembly.RAST.CDS.1656_mRNA or PAg2_S8_assembly.RAST.CDS.1660 or PAg2_S8_assembly.RAST.CDS.1660_mRNA) and (PAg2_S8_assembly.RAST.CDS.1655 or PAg2_S8_assembly.RAST.CDS.1655_mRNA) and (PAg2_S8_assembly.RAST.CDS.1654 or PAg2_S8_assembly.RAST.CDS.1654_mRNA) and (PAg2_S8_assembly.RAST.CDS.1653 or PAg2_S8_assembly.RAST.CDS.1653_mRNA)

123. Vitamin ABC transport
   H2O [cytosol] + ATP [cytosol] + Vitamin B12 [extracellular] → ADP [cytosol] + Phosphate [cytosol] + H+ [cytosol] + Vitamin B12 [cytosol]
   Genes: PAg2_S8_assembly.RAST.CDS.4506 and PAg2_S8_assembly.RAST.CDS.608 and PAg2_S8_assembly.RAST.CDS.606

124. methanesulfonate transport via ABC system
   H2O [cytosol] + ATP [cytosol] + methanesulfonate [extracellular] → ADP [cytosol] + Phosphate [cytosol] + H+ [cytosol] + methanesulfonate [cytosol]
   Genes: (PAg2_S8_assembly.RAST.CDS.227 or PAg2_S8_assembly.RAST.CDS.227_mRNA or PAg2_S8_assembly.RAST.CDS.3772 or PAg2_S8_assembly.RAST.CDS.3772_mRNA) and (PAg2_S8_assembly.RAST.CDS.3771 or PAg2_S8_assembly.RAST.CDS.3771_mRNA) and (PAg2_S8_assembly.RAST.CDS.225 or PAg2_S8_assembly.RAST.CDS.225_mRNA) and (PAg2_S8_assembly.RAST.CDS.224 or PAg2_S8_assembly.RAST.CDS.224_mRNA)

125. Uracil permease, EC 2.A.40.-.-
   H+ [extracellular] + Uracil [extracellular] ⇌ H+ [cytosol] + Uracil [cytosol]
   Genes: (PAg2_S8_assembly.RAST.CDS.1295 or PAg2_S8_assembly.RAST.CDS.1295_mRNA or PAg2_S8_assembly.RAST.CDS.4390 or PAg2_S8_assembly.RAST.CDS.4390_mRNA or PAg2_S8_assembly.RAST.CDS.795 or PAg2_S8_assembly.RAST.CDS.795_mRNA) or PAg2_S8_assembly.RAST.CDS.3515 or (PAg2_S8_assembly.RAST.CDS.263 or PAg2_S8_assembly.RAST.CDS.263_mRNA) or PAg2_S8_assembly.RAST.CDS.3515

126. ATP phosphohydrolase polar amino acid importing, EC 3.6.3.21, 7.4.2.1
   H2O [cytosol] + ATP [cytosol] + L-Glutamine [extracellular] → ADP [cytosol] + Phosphate [cytosol] + L-Glutamine [cytosol] + H+ [cytosol]
   Genes: (PAg2_S8_assembly.RAST.CDS.128 or PAg2_S8_assembly.RAST.CDS.128_mRNA) and (PAg2_S8_assembly.RAST.CDS.129 or PAg2_S8_assembly.RAST.CDS.129_mRNA) and (PAg2_S8_assembly.RAST.CDS.127 or PAg2_S8_assembly.RAST.CDS.127_mRNA)

127. nonpolar amino acid transporting ATPase, EC 3.6.3.22
   H2O [cytosol] + ATP [cytosol] + L-Valine [extracellular] → ADP [cytosol] + Phosphate [cytosol] + H+ [cytosol] + L-Valine [cytosol]
   Genes: (PAg2_S8_assembly.RAST.CDS.2680 or PAg2_S8_assembly.RAST.CDS.2680_mRNA) and (PAg2_S8_assembly.RAST.CDS.2682 or PAg2_S8_assembly.RAST.CDS.2682_mRNA) and (PAg2_S8_assembly.RAST.CDS.2681 or PAg2_S8_assembly.RAST.CDS.2681_mRNA) and (PAg2_S8_assembly.RAST.CDS.2678 or PAg2_S8_assembly.RAST.CDS.2678_mRNA) and (PAg2_S8_assembly.RAST.CDS.2679 or PAg2_S8_assembly.RAST.CDS.2679_mRNA)

128. Octadecanoate transport via proton symport
   H+ [extracellular] + ocdca [extracellular] ⇌ H+ [cytosol] + ocdca [cytosol]
   Genes: PAg2_S8_assembly.RAST.CDS.3161 or PAg2_S8_assembly.RAST.CDS.3161_mRNA

129. Potassium uptake, EC 1.A.1.-.-
   K+ [cytosol] → K+ [extracellular]
   Genes: PAg2_S8_assembly.RAST.CDS.1292 or PAg2_S8_assembly.RAST.CDS.87

130. thymine transport in/out via proton symport
   H+ [extracellular] + Thymine [extracellular] ⇌ H+ [cytosol] + Thymine [cytosol]
   Genes: PAg2_S8_assembly.RAST.CDS.263 or PAg2_S8_assembly.RAST.CDS.263_mRNA

131. L-rhamnose transport via proton symport
   H+ [extracellular] + L-Rhamnose [extracellular] ⇌ H+ [cytosol] + L-Rhamnose [cytosol]
   Genes: PAg2_S8_assembly.RAST.CDS.879 or PAg2_S8_assembly.RAST.CDS.879_mRNA

132. thiamine transport via ABC system, EC 7.6.2.p
   H2O [cytosol] + ATP [cytosol] + Thiamin [extracellular] → ADP [cytosol] + Phosphate [cytosol] + H+ [cytosol] + Thiamin [cytosol]
   Genes: (PAg2_S8_assembly.RAST.CDS.3908 or PAg2_S8_assembly.RAST.CDS.3908_mRNA) and (PAg2_S8_assembly.RAST.CDS.3910 or PAg2_S8_assembly.RAST.CDS.3910_mRNA) and (PAg2_S8_assembly.RAST.CDS.3909 or PAg2_S8_assembly.RAST.CDS.3909_mRNA)

133. PHEt6, EC 2.A.3.1.-
   L-Phenylalanine [extracellular] + H+ [extracellular] ⇌ L-Phenylalanine [cytosol] + H+ [cytosol]
   Genes: (PAg2_S8_assembly.RAST.CDS.3866 or PAg2_S8_assembly.RAST.CDS.3866_mRNA) or (PAg2_S8_assembly.RAST.CDS.3866 or PAg2_S8_assembly.RAST.CDS.3866_mRNA)

134. Fucose 1-phosphate transport via phosphate antiport
   2 Phosphate [cytosol] + L-Fucose 1-phosphate [extracellular] ⇌ 2 Phosphate [extracellular] + L-Fucose 1-phosphate [cytosol]
   Genes: PAg2_S8_assembly.RAST.CDS.2237 or PAg2_S8_assembly.RAST.CDS.2237_mRNA

135. Myo inositol transporter 1
   H+ [extracellular] + L-Inositol [extracellular] ⇌ H+ [cytosol] + L-Inositol [cytosol]
   Genes: PAg2_S8_assembly.RAST.CDS.1909 or PAg2_S8_assembly.RAST.CDS.1909_mRNA or PAg2_S8_assembly.RAST.CDS.3665 or PAg2_S8_assembly.RAST.CDS.3665_mRNA

136. adenine transport in via proton symport
   H+ [extracellular] + Adenine [extracellular] ⇌ H+ [cytosol] + Adenine [cytosol]
   Genes: PAg2_S8_assembly.RAST.CDS.2917 or PAg2_S8_assembly.RAST.CDS.2917_mRNA

137. L-cystine transport via ABC system, EC 3.A.1.3.-
   H2O [cytosol] + ATP [cytosol] + L-Cystine [extracellular] → ADP [cytosol] + Phosphate [cytosol] + H+ [cytosol] + L-Cystine [cytosol]
   Genes: (PAg2_S8_assembly.RAST.CDS.1190 or PAg2_S8_assembly.RAST.CDS.1190_mRNA) and (PAg2_S8_assembly.RAST.CDS.1189 or PAg2_S8_assembly.RAST.CDS.1189_mRNA) and (PAg2_S8_assembly.RAST.CDS.1191 or PAg2_S8_assembly.RAST.CDS.1191_mRNA)

138. Reduced glutathione via ABC system (periplasm), EC 7.4.2.i
   H2O [cytosol] + ATP [cytosol] + GSH [extracellular] → ADP [cytosol] + Phosphate [cytosol] + GSH [cytosol] + H+ [cytosol]
   Genes: PAg2_S8_assembly.RAST.CDS.147 and PAg2_S8_assembly.RAST.CDS.146 and PAg2_S8_assembly.RAST.CDS.145 and PAg2_S8_assembly.RAST.CDS.144

139. Adenosylcobalamin transport via ABC system (periplasm), EC 3.6.3.33
   H2O [cytosol] + ATP [cytosol] + Calomide [extracellular] → ADP [cytosol] + Phosphate [cytosol] + H+ [cytosol] + Calomide [cytosol]
   Genes: PAg2_S8_assembly.RAST.CDS.4506 and PAg2_S8_assembly.RAST.CDS.608 and PAg2_S8_assembly.RAST.CDS.606

140. D-alanyl-D-alanine (DalaDala) transport via ABC system (periplasm), EC 3.6.3.23
   H2O [cytosol] + ATP [cytosol] + Ala-Ala [extracellular] → ADP [cytosol] + Phosphate [cytosol] + H+ [cytosol] + Ala-Ala [cytosol]
   Genes: PAg2_S8_assembly.RAST.CDS.2957 and PAg2_S8_assembly.RAST.CDS.2954 and PAg2_S8_assembly.RAST.CDS.2955 and PAg2_S8_assembly.RAST.CDS.2953 and PAg2_S8_assembly.RAST.CDS.2956

141. N-acetylmuramate transport via PEP:Pyr PTS (periplasm)
   Phosphoenolpyruvate [cytosol] + N-Acetylmuramate [extracellular] → Pyruvate [cytosol] + MurNAc 6-phosphate [cytosol]
   Genes: PAg2_S8_assembly.RAST.CDS.2000 and PAg2_S8_assembly.RAST.CDS.2000

142. choline transport via proton symport (periplasm)
   H+ [extracellular] + Choline [extracellular] ⇌ H+ [cytosol] + Choline [cytosol]
   Genes: PAg2_S8_assembly.RAST.CDS.1101 or PAg2_S8_assembly.RAST.CDS.1101_mRNA

143. iron (II) transport via diffusion (extracellular to periplasm)
   Fe2+ [cytosol] ⇌ Fe2+ [extracellular]
   Genes: (PAg2_S8_assembly.RAST.CDS.3762 or PAg2_S8_assembly.RAST.CDS.3762_mRNA) or (PAg2_S8_assembly.RAST.CDS.1183 or PAg2_S8_assembly.RAST.CDS.1183_mRNA)

144. NAD(P) transhydrogenase (periplasm), EC 1.6.1.1
   NADH [cytosol] + NADP [cytosol] + 2 H+ [extracellular] → NAD [cytosol] + NADPH [cytosol] + 2 H+ [cytosol]
   Genes: PAg2_S8_assembly.RAST.CDS.903 and (PAg2_S8_assembly.RAST.CDS.902 or PAg2_S8_assembly.RAST.CDS.902_mRNA) and (PAg2_S8_assembly.RAST.CDS.4212 or PAg2_S8_assembly.RAST.CDS.4212_mRNA) and PAg2_S8_assembly.RAST.CDS.903

145. Glucose dehydrogenase (ubiquinone-8 as acceptor) (periplasm)
   H2O [cytosol] + D-Glucose [cytosol] + Ubiquinone-8 [extracellular] → H+ [cytosol] + GLCN [cytosol] + Ubiquinol-8 [extracellular]
   Genes: (PAg2_S8_assembly.RAST.CDS.152 or PAg2_S8_assembly.RAST.CDS.152_mRNA) or (PAg2_S8_assembly.RAST.CDS.2030 or PAg2_S8_assembly.RAST.CDS.2030_mRNA or PAg2_S8_assembly.RAST.CDS.799 or PAg2_S8_assembly.RAST.CDS.799_mRNA)

146. K plus importing ATPase, EC 3.6.3.10, 3.6.3.12, 7.2.2.d
   H2O [cytosol] + ATP [cytosol] + K+ [extracellular] → ADP [cytosol] + Phosphate [cytosol] + H+ [cytosol] + K+ [cytosol]
   Genes: PAg2_S8_assembly.RAST.CDS.2611 and PAg2_S8_assembly.RAST.CDS.2610 and PAg2_S8_assembly.RAST.CDS.2609

147. Cob(1)alamin transport via ABC system (periplasm), EC 3.6.3.33
   H2O [cytosol] + ATP [cytosol] + Cbl [extracellular] → ADP [cytosol] + Phosphate [cytosol] + H+ [cytosol] + Cbl [cytosol]
   Genes: PAg2_S8_assembly.RAST.CDS.4506 and (PAg2_S8_assembly.RAST.CDS.4216 or PAg2_S8_assembly.RAST.CDS.4216_mRNA) and PAg2_S8_assembly.RAST.CDS.608 and PAg2_S8_assembly.RAST.CDS.606

148. maltohexaose transport via ABC system (periplasm)
   H2O [cytosol] + ATP [cytosol] + Maltohexaose [extracellular] → ADP [cytosol] + Phosphate [cytosol] + H+ [cytosol] + Maltohexaose [cytosol]
   Genes: (PAg2_S8_assembly.RAST.CDS.4091 or PAg2_S8_assembly.RAST.CDS.4091_mRNA) and (PAg2_S8_assembly.RAST.CDS.1511 or PAg2_S8_assembly.RAST.CDS.1511_mRNA or PAg2_S8_assembly.RAST.CDS.4090 or PAg2_S8_assembly.RAST.CDS.4090_mRNA)

149. hydrogenase (ubiquinone-8: 2 protons) (periplasm), EC 1.18.99.1
   2 H+ [cytosol] + H2 [cytosol] + Ubiquinone-8 [cytosol] → 2 H+ [extracellular] + Ubiquinol-8 [cytosol]
   Genes: PAg2_S8_assembly.RAST.CDS.22 or PAg2_S8_assembly.RAST.CDS.22_mRNA or PAg2_S8_assembly.RAST.CDS.2378 or PAg2_S8_assembly.RAST.CDS.2378_mRNA or PAg2_S8_assembly.RAST.CDS.3375 or PAg2_S8_assembly.RAST.CDS.3375_mRNA

150. psicoselysine transport via proton symport (periplasm)
   H+ [extracellular] + psicoselysine [extracellular] ⇌ H+ [cytosol] + psicoselysine [cytosol]
   Genes: PAg2_S8_assembly.RAST.CDS.1741 or PAg2_S8_assembly.RAST.CDS.1741_mRNA

151. Fructoselysine transport via proton symport (periplasm)
   H+ [extracellular] + fructoselysine [extracellular] ⇌ H+ [cytosol] + fructoselysine [cytosol]
   Genes: PAg2_S8_assembly.RAST.CDS.1741 or PAg2_S8_assembly.RAST.CDS.1741_mRNA

152. Chlorideproton antiport
   H+ [cytosol] + 2 Cl- [extracellular] ⇌ H+ [extracellular] + 2 Cl- [cytosol]
   Genes: PAg2_S8_assembly.RAST.CDS.1710 or PAg2_S8_assembly.RAST.CDS.1710_mRNA

153. NMN permease (periplasm)
   Nicotinamide ribonucleotide [extracellular] ⇌ Nicotinamide ribonucleotide [cytosol]
   Genes: PAg2_S8_assembly.RAST.CDS.37 or PAg2_S8_assembly.RAST.CDS.37_mRNA

154. Pantothenate sodium symporter (periplasm)
   PAN [extracellular] + Na+ [extracellular] ⇌ PAN [cytosol] + Na+ [cytosol]
   Genes: PAg2_S8_assembly.RAST.CDS.4518 or PAg2_S8_assembly.RAST.CDS.4518_mRNA

155. cobalt (Co+2) transport via diffusion (extracellular to periplasm)
   Co2+ [cytosol] ⇌ Co2+ [extracellular]
   Genes: PAg2_S8_assembly.RAST.CDS.3009 or PAg2_S8_assembly.RAST.CDS.3009_mRNA or PAg2_S8_assembly.RAST.CDS.3374 or PAg2_S8_assembly.RAST.CDS.3374_mRNA

156. chloride (Cl-1) transport via diffusion (extracellular to periplasm)
   Cl- [extracellular] → Cl- [cytosol]
   Genes: PAg2_S8_assembly.RAST.CDS.2480 or PAg2_S8_assembly.RAST.CDS.2480_mRNA

157. D-galactonate transport via proton symport (periplasm)
   H+ [extracellular] + D-Galactonate [extracellular] ⇌ H+ [cytosol] + D-Galactonate [cytosol]
   Genes: PAg2_S8_assembly.RAST.CDS.796 or PAg2_S8_assembly.RAST.CDS.796_mRNA

158. 3-phenylpropionate transport via proton symport, reversible (periplasm)
   H+ [extracellular] + Phenylpropanoate [extracellular] ⇌ H+ [cytosol] + Phenylpropanoate [cytosol]
   Genes: PAg2_S8_assembly.RAST.CDS.3561 or PAg2_S8_assembly.RAST.CDS.3561_mRNA

159. Mercury (Hg+2) ABC transporter (periplasm)
   H2O [cytosol] + ATP [cytosol] + Hg2+ [cytosol] → ADP [cytosol] + Phosphate [cytosol] + H+ [cytosol] + Hg2+ [extracellular]
   Genes: PAg2_S8_assembly.RAST.CDS.2668 or PAg2_S8_assembly.RAST.CDS.3339

160. enterochelin transport (secretion)
   H+ [extracellular] + Enterobactin [cytosol] ⇌ H+ [cytosol] + Enterobactin [extracellular]
   Genes: PAg2_S8_assembly.RAST.CDS.2114 or PAg2_S8_assembly.RAST.CDS.2114_mRNA

161. Na+/Propionate symporter (periplasm)
   Propionate [extracellular] + Na+ [extracellular] ⇌ Propionate [cytosol] + Na+ [cytosol]
   Genes: PAg2_S8_assembly.RAST.CDS.1184

162. L-threonine efflux transport via proton antiport (periplasm)
   H+ [extracellular] + L-Threonine [cytosol] → H+ [cytosol] + L-Threonine [extracellular]
   Genes: PAg2_S8_assembly.RAST.CDS.131 or PAg2_S8_assembly.RAST.CDS.131_mRNA

163. L-homoserineserine efflux via proton symport
   H+ [extracellular] + L-Homoserine [cytosol] → H+ [cytosol] + L-Homoserine [extracellular]
   Genes: PAg2_S8_assembly.RAST.CDS.131 or PAg2_S8_assembly.RAST.CDS.131_mRNA

164. Methanethiol Transport
   MTTL [extracellular] ⇌ MTTL [cytosol]
   Genes: unknown gene

165. Tetrathionate transport in via proton symport
   H+ [extracellular] + Tetrathionate [extracellular] ⇌ H+ [cytosol] + Tetrathionate [cytosol]
   Genes: unknown gene

166. Methane Transport
   Methane [extracellular] ⇌ Methane [cytosol]
   Genes: unknown gene

167. ATP phosphohydrolase ferric ion transporting, EC 3.6.3.30, 7.2.2.e
   H2O [cytosol] + ATP [cytosol] + fe3 [extracellular] → ADP [cytosol] + Phosphate [cytosol] + H+ [cytosol] + fe3 [cytosol]
   Genes: unknown gene

168. O2 transport via diffusion
   O2 [extracellular] → O2 [cytosol]
   Genes: unknown gene

169. R butanediol transport
   BDOH [cytosol] ⇌ BDOH [extracellular]
   Genes: unknown gene

170. Methanol diffusion
   Methanol [extracellular] ⇌ Methanol [cytosol]
   Genes: unknown gene

171. CO2 transporter via diffusion
   CO2 [extracellular] ⇌ CO2 [cytosol]
   Genes: unknown gene

172. ethanol transport via diffusion (extracellular to periplasm)
   Ethanol [cytosol] ⇌ Ethanol [extracellular]
   Genes: unknown gene

173. acetaldehyde transport via diffusion (extracellular to periplasm)
   Acetaldehyde [cytosol] ⇌ Acetaldehyde [extracellular]
   Genes: unknown gene

174. nitric oxide transport via diffusion (extracellular to periplasm)
   NO [cytosol] ⇌ NO [extracellular]
   Genes: unknown gene

175. hydrogen transport via diffusion (extracellular to periplasm)
   H2 [cytosol] ⇌ H2 [extracellular]
   Genes: unknown gene

176. nitrious oxide transport via diffusion (extracellular to periplasm)
   Nitrous oxide [cytosol] ⇌ Nitrous oxide [extracellular]
   Genes: unknown gene

177. D-lactate transport via proton symport (periplasm)
   H+ [extracellular] + D-Lactate [extracellular] ⇌ H+ [cytosol] + D-Lactate [cytosol]
   Genes: unknown gene

178. (R)-Propane-1,2-diol transport via diffusion (extracellular to periplasm)
   (R)-1,2-Propanediol [cytosol] ⇌ (R)-1,2-Propanediol [extracellular]
   Genes: unknown gene

179. h2s transport (periplasm)
   H2S [cytosol] ⇌ H2S [extracellular]
   Genes: unknown gene

180. sulfite transport via diffusion (extracellular to periplasm)
   Sulfite [cytosol] → Sulfite [extracellular]
   Genes: unknown gene

181. L-alanine transport in via proton symport
   L-Alanine [extracellular] + H+ [extracellular] → L-Alanine [cytosol] + H+ [cytosol]
   Genes: unknown gene

182. 4-Hydroxybenzoate transport via proton symport
   H+ [extracellular] + 4-Hydroxybenzoate [extracellular] ⇌ H+ [cytosol] + 4-Hydroxybenzoate [cytosol]
   Genes: PAg2_S8_assembly.RAST.CDS.896 or PAg2_S8_assembly.RAST.CDS.896_mRNA

183. Transport of 4 hydroxybenzoate
   H+ [extracellular] + 4-Hydroxybenzoate [cytosol] → H+ [cytosol] + 4-Hydroxybenzoate [extracellular]
   Genes: (PAg2_S8_assembly.RAST.CDS.4536 or PAg2_S8_assembly.RAST.CDS.4536_mRNA) and (PAg2_S8_assembly.RAST.CDS.4537 or PAg2_S8_assembly.RAST.CDS.4537_mRNA)

184. Na plus Proline L symporter
   L-Proline [extracellular] + Na+ [extracellular] ⇌ L-Proline [cytosol] + Na+ [cytosol]
   Genes: PAg2_S8_assembly.RAST.CDS.1184

185. L-proline transport in via proton symport
   H+ [extracellular] + L-Proline [extracellular] ⇌ H+ [cytosol] + L-Proline [cytosol]
   Genes: (PAg2_S8_assembly.RAST.CDS.1896 or PAg2_S8_assembly.RAST.CDS.1896_mRNA or PAg2_S8_assembly.RAST.CDS.2647 or PAg2_S8_assembly.RAST.CDS.2647_mRNA or PAg2_S8_assembly.RAST.CDS.3940 or PAg2_S8_assembly.RAST.CDS.3940_mRNA or PAg2_S8_assembly.RAST.CDS.4074 or PAg2_S8_assembly.RAST.CDS.4074_mRNA) or (PAg2_S8_assembly.RAST.CDS.3252 or PAg2_S8_assembly.RAST.CDS.3252_mRNA)

186. L-proline transport via diffusion (extracellular to periplasm)
   L-Proline [cytosol] → L-Proline [extracellular]
   Genes: PAg2_S8_assembly.RAST.CDS.1896 or PAg2_S8_assembly.RAST.CDS.1896_mRNA or PAg2_S8_assembly.RAST.CDS.2647 or PAg2_S8_assembly.RAST.CDS.2647_mRNA or PAg2_S8_assembly.RAST.CDS.3940 or PAg2_S8_assembly.RAST.CDS.3940_mRNA or PAg2_S8_assembly.RAST.CDS.4074 or PAg2_S8_assembly.RAST.CDS.4074_mRNA

187. nonpolar amino acid transporting ATPase, EC 3.6.3.22
   H2O [cytosol] + ATP [cytosol] + L-Proline [extracellular] → ADP [cytosol] + Phosphate [cytosol] + H+ [cytosol] + L-Proline [cytosol]
   Genes: PAg2_S8_assembly.RAST.CDS.3630 and PAg2_S8_assembly.RAST.CDS.3629 and PAg2_S8_assembly.RAST.CDS.3628

188. Copper transport via ABC system
   H2O [cytosol] + ATP [cytosol] + Cu2+ [extracellular] → ADP [cytosol] + Phosphate [cytosol] + Cu2+ [cytosol] + H+ [cytosol]
   Genes: PAg2_S8_assembly.RAST.CDS.2668 or PAg2_S8_assembly.RAST.CDS.3339

189. Copper transporting ATPase, EC 3.6.3.-, 3.6.3.4, 3.A.3.-.-
   H2O [cytosol] + ATP [cytosol] + Cu2+ [cytosol] → ADP [cytosol] + Phosphate [cytosol] + Cu2+ [extracellular] + H+ [cytosol]
   Genes: PAg2_S8_assembly.RAST.CDS.2668 or PAg2_S8_assembly.RAST.CDS.3339

190. spermidine transport via ABC system, EC 3.6.3.31
   H2O [cytosol] + ATP [cytosol] + Spermidine [extracellular] → ADP [cytosol] + Phosphate [cytosol] + H+ [cytosol] + Spermidine [cytosol]
   Genes: (PAg2_S8_assembly.RAST.CDS.166 or PAg2_S8_assembly.RAST.CDS.166_mRNA) and (PAg2_S8_assembly.RAST.CDS.164 or PAg2_S8_assembly.RAST.CDS.164_mRNA) and (PAg2_S8_assembly.RAST.CDS.165 or PAg2_S8_assembly.RAST.CDS.165_mRNA)

191. spermidine transport in via proton antiport
   H+ [extracellular] + Spermidine [cytosol] → H+ [cytosol] + Spermidine [extracellular]
   Genes: (PAg2_S8_assembly.RAST.CDS.1106 or PAg2_S8_assembly.RAST.CDS.1106_mRNA) or (PAg2_S8_assembly.RAST.CDS.1105 or PAg2_S8_assembly.RAST.CDS.1105_mRNA)

192. ATP phosphohydrolase polar amino acid importing, EC 3.6.3.21
   H2O [cytosol] + ATP [cytosol] + L-Lysine [extracellular] → ADP [cytosol] + Phosphate [cytosol] + L-Lysine [cytosol] + H+ [cytosol]
   Genes: (PAg2_S8_assembly.RAST.CDS.120 or PAg2_S8_assembly.RAST.CDS.120_mRNA or PAg2_S8_assembly.RAST.CDS.3131 or PAg2_S8_assembly.RAST.CDS.3131_mRNA) and (PAg2_S8_assembly.RAST.CDS.122 or PAg2_S8_assembly.RAST.CDS.122_mRNA or PAg2_S8_assembly.RAST.CDS.3129 or PAg2_S8_assembly.RAST.CDS.3129_mRNA) and (PAg2_S8_assembly.RAST.CDS.121 or PAg2_S8_assembly.RAST.CDS.121_mRNA or PAg2_S8_assembly.RAST.CDS.1577 or PAg2_S8_assembly.RAST.CDS.1577_mRNA or PAg2_S8_assembly.RAST.CDS.3130 or PAg2_S8_assembly.RAST.CDS.3130_mRNA) and (PAg2_S8_assembly.RAST.CDS.123 or PAg2_S8_assembly.RAST.CDS.123_mRNA or PAg2_S8_assembly.RAST.CDS.3128 or PAg2_S8_assembly.RAST.CDS.3128_mRNA)

193. L lysine transport out via proton antiport reversible
   L-Lysine [cytosol] + H+ [extracellular] → L-Lysine [extracellular] + H+ [cytosol]
   Genes: (PAg2_S8_assembly.RAST.CDS.1143 or PAg2_S8_assembly.RAST.CDS.1143_mRNA or PAg2_S8_assembly.RAST.CDS.1925 or PAg2_S8_assembly.RAST.CDS.1925_mRNA or PAg2_S8_assembly.RAST.CDS.2575 or PAg2_S8_assembly.RAST.CDS.2575_mRNA or PAg2_S8_assembly.RAST.CDS.2766 or PAg2_S8_assembly.RAST.CDS.2766_mRNA or PAg2_S8_assembly.RAST.CDS.4016 or PAg2_S8_assembly.RAST.CDS.4016_mRNA) or (PAg2_S8_assembly.RAST.CDS.179 or PAg2_S8_assembly.RAST.CDS.179_mRNA)

194. L-lysine transport in via proton symport (periplasm)
   L-Lysine [extracellular] + H+ [extracellular] ⇌ L-Lysine [cytosol] + H+ [cytosol]
   Genes: PAg2_S8_assembly.RAST.CDS.1468 or PAg2_S8_assembly.RAST.CDS.1468_mRNA

195. thiosulfate transport via ABC system, EC 3.6.3.25, 7.3.2.d
   H2O [cytosol] + ATP [cytosol] + H2S2O3 [extracellular] → ADP [cytosol] + Phosphate [cytosol] + H+ [cytosol] + H2S2O3 [cytosol]
   Genes: (PAg2_S8_assembly.RAST.CDS.3472 or PAg2_S8_assembly.RAST.CDS.3472_mRNA) and (PAg2_S8_assembly.RAST.CDS.3469 or PAg2_S8_assembly.RAST.CDS.3469_mRNA)

196. thiosulfate transport via diffusion (extracellular to periplasm)
   H2S2O3 [cytosol] ⇌ H2S2O3 [extracellular]
   Genes: unknown gene

197. cytochrome-bd oxidase (2 protons translocated)
   0.5 O2 [cytosol] + 4 H+ [cytosol] + cytochrome-bo-red [cytosol] → H2O [cytosol] + 2 H+ [extracellular] + cytochrome-bo-ox [cytosol]
   Genes: (PAg2_S8_assembly.RAST.CDS.3281 or PAg2_S8_assembly.RAST.CDS.3281_mRNA) and (PAg2_S8_assembly.RAST.CDS.3279 or PAg2_S8_assembly.RAST.CDS.3279_mRNA) and (PAg2_S8_assembly.RAST.CDS.3280 or PAg2_S8_assembly.RAST.CDS.3280_mRNA) and (PAg2_S8_assembly.RAST.CDS.3282 or PAg2_S8_assembly.RAST.CDS.3282_mRNA)

198. cytochrome-bo reductase (ubiquinol: 2 protons)
   Ubiquinol-8 [cytosol] + cytochrome-bo-ox [cytosol] → 2 H+ [extracellular] + Ubiquinone-8 [cytosol] + cytochrome-bo-red [cytosol]
   Genes: (PAg2_S8_assembly.RAST.CDS.3281 or PAg2_S8_assembly.RAST.CDS.3281_mRNA) and (PAg2_S8_assembly.RAST.CDS.3279 or PAg2_S8_assembly.RAST.CDS.3279_mRNA) and (PAg2_S8_assembly.RAST.CDS.3280 or PAg2_S8_assembly.RAST.CDS.3280_mRNA) and (PAg2_S8_assembly.RAST.CDS.3282 or PAg2_S8_assembly.RAST.CDS.3282_mRNA)

199. cytochrome-bd oxidase (2 protons translocated)
   0.5 O2 [cytosol] + 4 H+ [cytosol] + cytochrome-bd-red [cytosol] → H2O [cytosol] + 2 H+ [extracellular] + cytochrome-bd-ox [cytosol]
   Genes: (PAg2_S8_assembly.RAST.CDS.22 or PAg2_S8_assembly.RAST.CDS.22_mRNA or PAg2_S8_assembly.RAST.CDS.2378 or PAg2_S8_assembly.RAST.CDS.2378_mRNA or PAg2_S8_assembly.RAST.CDS.3375 or PAg2_S8_assembly.RAST.CDS.3375_mRNA) and (PAg2_S8_assembly.RAST.CDS.23 or PAg2_S8_assembly.RAST.CDS.2377 or PAg2_S8_assembly.RAST.CDS.2377_mRNA or PAg2_S8_assembly.RAST.CDS.23_mRNA or PAg2_S8_assembly.RAST.CDS.3376 or PAg2_S8_assembly.RAST.CDS.3376_mRNA)

200. cytochrome-bd reductase (ubiquinol: 2 protons)
   Ubiquinol-8 [cytosol] + cytochrome-bd-ox [cytosol] → 2 H+ [extracellular] + Ubiquinone-8 [cytosol] + cytochrome-bd-red [cytosol]
   Genes: (PAg2_S8_assembly.RAST.CDS.22 or PAg2_S8_assembly.RAST.CDS.22_mRNA or PAg2_S8_assembly.RAST.CDS.2378 or PAg2_S8_assembly.RAST.CDS.2378_mRNA or PAg2_S8_assembly.RAST.CDS.3375 or PAg2_S8_assembly.RAST.CDS.3375_mRNA) and (PAg2_S8_assembly.RAST.CDS.23 or PAg2_S8_assembly.RAST.CDS.2377 or PAg2_S8_assembly.RAST.CDS.2377_mRNA or PAg2_S8_assembly.RAST.CDS.23_mRNA or PAg2_S8_assembly.RAST.CDS.3376 or PAg2_S8_assembly.RAST.CDS.3376_mRNA)

201. cytochrome-bd reductase (menaquinol: 2 protons)
   Menaquinol 8 [cytosol] + cytochrome-bd-ox [cytosol] → 2 H+ [extracellular] + Menaquinone 8 [cytosol] + cytochrome-bd-red [cytosol]
   Genes: (PAg2_S8_assembly.RAST.CDS.22 or PAg2_S8_assembly.RAST.CDS.22_mRNA or PAg2_S8_assembly.RAST.CDS.2378 or PAg2_S8_assembly.RAST.CDS.2378_mRNA or PAg2_S8_assembly.RAST.CDS.3375 or PAg2_S8_assembly.RAST.CDS.3375_mRNA) and (PAg2_S8_assembly.RAST.CDS.23 or PAg2_S8_assembly.RAST.CDS.2377 or PAg2_S8_assembly.RAST.CDS.2377_mRNA or PAg2_S8_assembly.RAST.CDS.23_mRNA or PAg2_S8_assembly.RAST.CDS.3376 or PAg2_S8_assembly.RAST.CDS.3376_mRNA)